A KEGG organism pathway
Organism: Haemophilus influenzae R2866 (nontypeable) (Prokaryotes > Bacteria > other Gammaproteobacteria > Haemophilus)
Derived from the reference map by orthology, which does not show that the pathway is active here.

[Genes]
  nth (R2866_0766): DNA glycosylase and apyrimidinic (AP) lyase (endonuclease III) [K10773; EC 3.2.2.-, 4.2.99.18]
  ung (R2866_0687): Uracil DNA glycosylase [K03648; EC 3.2.2.27]
  mutY (R2866_1637): A/G-specific adenine glycosylase [K03575; EC 3.2.2.31]
  mutM (R2866_1436): Formamidopyrimidine-DNA glycosylase [K10563; EC 3.2.2.23, 4.2.99.18]
  fpg2 (R2866_1525): Formamidopyrimidine-DNA-glycosylase 2 [K10563; EC 3.2.2.23, 4.2.99.18]
  tagI (R2866_1821): DNA-3-methyladenine glycosidase I [K01246; EC 3.2.2.20]
  xthA (R2866_0664): Exodeoxyribonuclease III [K01142; EC 3.1.11.2]
  polA (R2866_1537): DNA polymerase I [K02335; EC 2.7.7.7]
  recJ (R2866_1189): Single-stranded-DNA-specific exonuclease RecJ [K07462; EC 3.1.-.-]
  lig (R2866_1300): NAD-dependent DNA ligase [K01972; EC 6.5.1.2]

The pathway described above: Base excision repair - Haemophilus influenzae R2866 (nontypeable)
KEGG pathway hiz03410
Class: Genetic Information Processing > Replication and repair
